# Phenylalanine metabolism - Capnocytophaga sp. H2931
KEGG pathway capq00360
Organism: Capnocytophaga sp. H2931 (Prokaryotes > Bacteria > Bacteroidota > Capnocytophaga)
Derived from the reference map by orthology, which does not show that the pathway is active here.
Class: Metabolism > Amino acid metabolism

[Reactions]
  Phenylacetyl-CoA => 2-(1,2-Epoxy-1,2-dihydrophenyl)acetyl-CoA. Phenylacetyl-CoA + Oxygen + NADPH + H+ <=> 2-(1,2-Epoxy-1,2-dihydrophenyl)acetyl-CoA + H2O + NADP+ (R09838, EC 1.14.13.149). Catalysed by ring-1,2-phenylacetyl-CoA epoxidase subunit PaaE: CGC52_01725.
  Phenylpyruvate <=> L-Phenylalanine. L-Phenylalanine + 2-Oxoglutarate <=> Phenylpyruvate + L-Glutamate (R00694, EC 2.6.1.1, 2.6.1.9). Catalysed by aspartate aminotransferase: CGC52_10360, CGC52_10415; histidinol-phosphate aminotransferase: CGC52_03820.
